Drug metabolism - cytochrome P450 in Ehrlichia chaffeensis str. Saint Vincent
Subsystem of 1249655.3 (emmamglass/Bacterial_Pathogens_GENRE_Database), a genome-scale metabolic model of Ehrlichia chaffeensis str. Saint Vincent. It holds 4 reactions and 2 genes.
The model file names no subsystems; reactions are grouped by the subsystem or pathway that their identifiers have in BiGG, VMH, KEGG or MetaCyc, so a group may be only a fragment of its pathway.
Gene identifiers with a prefix, such as ech:ECH_0847, appear to be sequence matches in KEGG and can belong to other species.

reaction | equation | compartment | EC | gene rule | PMID
rxn11808_c: 4-Glutathionyl Cyclophosphamide Hydrolase | Aldophosphamide + GSH ⇌ 4-Glutathionyl cyclophosphamide + H2O | cytosol | 2.5.1.18 | ech:ECH_0847 | -
rxn11834_c: 2-phenyl-1,3-propanediol monocarbamate:NAD+ oxidoreductase | 2-Phenyl-1,3-propanediol monocarbamate + NAD ⇌ 3-Carbamoyl-2-phenylpropionaldehyde + NADH + H+ | cytosol | 1.1.1.1 | myt:MYE_00095 | -
rxn11838_c: 4-hydroxy-5-phenyltetrahydro-1,3-oxazin-2-one:NAD+ oxidoreductase | 4-Hydroxy-5-phenyltetrahydro-1,3-oxazin-2-one + NAD → 5-Phenyl-1,3-oxazinane-2,4-dione + NADH + H+ | cytosol | 1.1.1.1 | myt:MYE_00095 | -
rxn11809_c: alcophosphamide:NAD+ oxidoreductase | NADH + H+ + Aldophosphamide ⇌ Alcophosphamide + NAD | cytosol | 1.1.1.1 | myt:MYE_00095 | -